Fructose and mannose metabolism in Bacteroides cellulosilyticus WH2
Subsystem of AGORA2 Bacteroides cellulosilyticus WH2, a genome-scale metabolic model of Bacteroides cellulosilyticus WH2, version 2.01. It holds 16 reactions and 26 genes.

1. D-Fructose 1-Phosphate D-Glyceraldehyde-3-Phosphate-Lyase, EC 4.1.2.13
   D-Fructose 1-phosphate <-> Dihydroxyacetone phosphate + D-Glyceraldehyde  (cytosol)
   Genes: BWH2_RS0121680

2. L-fuculose 1-phosphate aldolase, EC 4.1.2.17
   L-Fuculose 1-phosphate <-> Dihydroxyacetone phosphate + (S)-lactaldehyde  (cytosol)
   Genes: BWH2_RS0117255

3. Rhamnulose-1-phosphate aldolase, EC 4.1.2.19
   L-Rhamnulose 1-phosphate <-> Dihydroxyacetone phosphate + (S)-lactaldehyde  (cytosol)
   Genes: BWH2_RS0125000

4. L-fucose isomerase, EC 5.3.1.25
   L-fucose <-> L-fuculose  (cytosol)
   Genes: BWH2_RS0104495 or BWH2_RS0117260

5. L-fuculokinase, EC 2.7.1.51
   ATP + L-fuculose -> ADP + L-Fuculose 1-phosphate + proton  (cytosol)
   Genes: BWH2_RS0117250

6. Hexokinase (D-Mannose:ATP), EC 2.7.1.1, 2.7.1.7
   ATP + D-Mannose -> ADP + proton + D-Mannose 6-phosphate  (cytosol)

7. Mannose-6-Phosphate Isomerase, EC 5.3.1.8
   D-Mannose 6-phosphate <-> D-Fructose 6-phosphate  (cytosol)
   Genes: BWH2_RS0120295

8. Phosphomannomutase, EC 5.4.2.8
   D-Mannose 1-phosphate <-> D-Mannose 6-phosphate  (cytosol)
   Genes: BWH2_RS0114690

9. Mannose-1-Phosphate Guanylyltransferase (GDP), EC 2.7.7.22
   GDP + proton + D-Mannose 1-phosphate -> GDP-alpha-D-mannose(2-) + hydrogenphosphate  (cytosol)
   Genes: BWH2_RS0105720 or BWH2_RS0108910

10. GDP-D-Mannose Dehydratase, EC 4.2.1.47
   GDP-alpha-D-mannose(2-) -> GDP-4-dehydro-6-deoxy-alpha-D-mannose(2-) + Water  (cytosol)
   Genes: BWH2_RS0124085 or BWH2_RS0120020

11. GDP-L-Fucose Synthase, EC 1.1.1.271
   GDP-4-dehydro-6-deoxy-alpha-D-mannose(2-) + proton + Nicotinamide adenine dinucleotide phosphate - reduced -> GDP-L-fucose(2-) + Nicotinamide adenine dinucleotide phosphate  (cytosol)
   Genes: BWH2_RS0124090

12. Alpha-galactosidase (EC 3.2.1.22)
   Water + mannotriose (beta-1,4) <-> D-Galactose + Melibiose  (cytosol)
   Genes: BWH2_RS0104420 or BWH2_RS0124345 or BWH2_RS0106605 or BWH2_RS0104425 or BWH2_RS0107715 or BWH2_RS0103485 or BWH2_RS0118285 or BWH2_RS0118895

13. L-rhamnose isomerase, EC 5.3.1.14
   L-Rhamnose <-> L-Rhamnulose  (cytosol)
   Genes: BWH2_RS0125010

14. rhamnulokinase, EC 2.7.1.5
   ATP + L-Rhamnulose -> ADP + proton + L-Rhamnulose 1-phosphate  (cytosol)
   Genes: BWH2_RS0125015

15. xylose isomerase, EC 5.3.1.5
   D-glucose <-> D-Fructose  (cytosol)
   Genes: BWH2_RS0116260

16. Hexokinase (D-Fructose:ATP), EC 2.7.1.1, 2.7.1.4
   ATP + D-Fructose -> ADP + D-Fructose 6-phosphate + proton  (cytosol)
   Genes: BWH2_RS0118265 or BWH2_RS0102225

Genes: BWH2_RS0121680, BWH2_RS0104495, BWH2_RS0117260, BWH2_RS0117250, BWH2_RS0117255, BWH2_RS0124090, BWH2_RS0124085, BWH2_RS0120020, BWH2_RS0118265, BWH2_RS0102225, BWH2_RS0105720, BWH2_RS0108910, BWH2_RS0120295, BWH2_RS0104420, BWH2_RS0124345, BWH2_RS0106605, BWH2_RS0104425, BWH2_RS0107715, BWH2_RS0103485, BWH2_RS0118285, BWH2_RS0118895, BWH2_RS0114690, BWH2_RS0125010, BWH2_RS0125015, BWH2_RS0125000, BWH2_RS0116260